Cardiolipin Biosynthesis CL(i-12:0/i-18:0/a-25:0/18:2(9Z,11Z))[rac] (SMP0462074)

Organism: Homo sapiens
Category: Metabolite Pathway / Metabolic

Summary:
Cardiolipin (CL) is an important component of the inner mitochondrial membrane where it constitutes about 20% of the total lipid composition. It is essential for the optimal function of numerous enzymes that are involved in mitochondrial energy metabolism (Wikipedia). Cardiolipin biosynthesis occurs mainly in the mitochondria, but there also exists an alternative synthesis route for CDP-diacylglycerol that takes place in the endoplasmic reticulum. This second route may supplement this pathway. All membrane-localized enzymes are coloured dark green in the image. First, dihydroxyacetone phosphate (or glycerone phosphate) from glycolysis is used by the cytosolic enzyme glycerol-3-phosphate dehydrogenase [NAD(+)] to synthesize sn-glycerol 3-phosphate. Second, the mitochondrial outer membrane enzyme glycerol-3-phosphate acyltransferase esterifies an acyl-group to the sn-1 position of sn-glycerol 3-phosphate to form 1-acyl-sn-glycerol 3-phosphate (lysophosphatidic acid or LPA). Third, the enzyme 1-acyl-sn-glycerol-3-phosphate acyltransferase converts LPA into phosphatidic acid (PA or 1,2-diacyl-sn-glycerol 3-phosphate) by esterifying an acyl-group to the sn-2 position of the glycerol backbone. PA is then transferred to the inner mitochondrial membrane to continue cardiolipin synthesis. Fourth, magnesium-dependent phosphatidate cytidylyltransferase catalyzes the conversion of PA into CDP-diacylglycerol. Fifth, CDP-diacylglycerol--glycerol-3-phosphate 3-phosphatidyltransferase synthesizes phosphatidylglycerophosphate (PGP). Sixth, phosphatidylglycerophosphatase and protein-tyrosine phosphatase dephosphorylates PGP to form phosphatidylglycerol (PG). Last, cardiolipin synthase catalyzes the synthesis of cardiolipin by transferring a phosphatidyl group from a second CDP-diacylglycerol to PG. It requires a divalent metal cation cofactor.

Reactions among these elements:
1. Dihydroxyacetone phosphate + NADH => Glycerol 3-phosphate + NAD; enzyme: Glycerol-3-phosphate dehydrogenase [NAD(+)], cytoplasmic (GPD1)
2. Isododecanoyl-CoA + Glycerol 3-phosphate => Coenzyme A + LysoPA(i-12:0/0:0); enzyme: Glycerol-3-phosphate acyltransferase (GPAM)
3. LysoPA(i-12:0/0:0) + Isooctadecanoyl-CoA => PA(i-12:0/i-18:0) + Coenzyme A; enzyme: 1-Acyl-sn-glycerol-3-phosphate acyltransferase epsilon (AGPAT5)
4. Cytidine triphosphate + PA(i-12:0/i-18:0) => Pyrophosphate + CDP-DG(i-12:0/i-18:0); enzyme: Phosphatidate cytidylyltransferase 2 (CDS2)
5. CDP-DG(i-12:0/i-18:0) + Glycerol 3-phosphate => PGP(i-12:0/i-18:0) + Cytidine monophosphate; enzyme: CDP-diacylglycerol--glycerol-3-phosphate 3-phosphatidyltransferase, mitochondrial (PGS1)

Proteins:
Glycerol-3-phosphate dehydrogenase [NAD(+)], cytoplasmic (GPD1, P21695); 1-Acyl-sn-glycerol-3-phosphate acyltransferase epsilon (AGPAT5, Q9NUQ2); Phosphatidate cytidylyltransferase 2 (CDS2, O95674); CDP-diacylglycerol--glycerol-3-phosphate 3-phosphatidyltransferase, mitochondrial (PGS1, Q32NB8); Phosphatidylglycerophosphatase and protein-tyrosine phosphatase 1 (PTPMT1, Q8WUK0); Cardiolipin synthase (CRLS1, Q9UJA2); Glycerol-3-phosphate acyltransferase

Genes in the diagram:
GPAM

Metabolites:
CDP-DG(a-25:0/18:2(9Z,11Z)); CDP-DG(i-12:0/i-18:0); Coenzyme A; Cytidine monophosphate; Cytidine triphosphate; Dihydroxyacetone phosphate; Glycerol 3-phosphate; Hydrogen Ion; Isododecanoyl-CoA; Isooctadecanoyl-CoA; LysoPA(i-12:0/0:0); NAD; NADH; PA(i-12:0/i-18:0); PG(16:0/16:0); PGP(i-12:0/i-18:0); Phosphate; Pyrophosphate; Water

References:
PMID 16678169, PMID 21173190, PMID 22409430, PMID 16460752, PMID 24549054, PMID 7772607, PMID 14702039, PMID 17974005